Transport reactions in Homo sapiens (part 14 of 21)
Subsystem of blankName (saracardoso/Metabolic_Models), a genome-scale metabolic model of Homo sapiens. It holds 4034 reactions and 586 genes.

2626. Fatty Acid Intracellular Transport
   octanoyl-CoA [cytosol] <=> octanoyl-CoA [peroxisome]

2627. Oxalate Transport Out of Peroxisome, EC 4.1.1.23
   oxalate [peroxisome] => oxalate [cytosol]
   Evidence: PMID 15240345 Closed in the default model.

2628. Phosphatidate Transport, Nuclear
   phosphatidate-LD-TAG pool [cytosol] => phosphatidate-LD-TAG pool [nucleus] Closed in the default model.

2629. Phosphatidylcholine Flippase, EC 3.6.3.1
   ATP [cytosol] + H2O [cytosol] + PC-LD pool [mitochondria] => ADP [cytosol] + H+ [cytosol] + PC-LD pool [cytosol] + Pi [cytosol]
   Genes: ATP10A
   Evidence: PMID 10856717, 11353404

2630. MAR00476
   ATP [cytosol] + H2O [cytosol] + PC-LD pool [cytosol] => ADP [cytosol] + H+ [cytosol] + PC-LD pool [extracellular] + Pi [cytosol]
   Genes: ABCB4 or ABCA1
   Evidence: PMID 16858612 Closed in the default model.

2631. MAR00734
   PC-LD pool [cytosol] <=> PC-LD pool [Golgi apparatus]

2632. Transport of Phosphatidylcholine
   PC-LD pool [cytosol] => PC-LD pool [extracellular] Closed in the default model.

2633. Phosphatidylcholine Scramblase
   PC-LD pool [cytosol] <=> PC-LD pool [nucleus]

2634. Fatty Acid Transport via Diffusion, EC 1.14.99.1
   Phytanate [extracellular] <=> Phytanate [cytosol]

2635. Phosphate Transport, Endoplasmic Reticulum
   Pi [endoplasmic reticulum] <=> Pi [cytosol]
   Genes: SLC37A4
   Evidence: PMID 11879177

2636. Phosphate Transporter, Peroxisome, EC 2.4.1.198
   Pi [cytosol] <=> Pi [peroxisome]

2637. Transport of Pristanal, Peroxisomal
   2(S)-pristanal [peroxisome] <=> 2(S)-pristanal [cytosol]

2638. Transport of Pristanic Acid, Peroxisomal, EC 1.13.11.27
   pristanic acid [peroxisome] => pristanic acid [cytosol] Closed in the default model.

2639. Transport (ATP-Dependent) into Extracellular Space
   ATP [cytosol] + H2O [cytosol] + pristanic acid [cytosol] => ADP [cytosol] + H+ [cytosol] + Pi [cytosol] + pristanic acid [extracellular]
   Evidence: PMID 9831619, 5555776, 23104810

2640. Fatty Acid Retinol Efflux
   retinyl-ester [cytosol] => retinyl-ester [extracellular]
   Evidence: PMID 1503811

2641. Fatty Acid Retinol Efflux (9-Cis)
   Fatty Acid 9-Cis-Retinol [cytosol] => Fatty Acid 9-Cis-Retinol [extracellular]
   Evidence: PMID 1503811 Closed in the default model.

2642. Ser/Thr Transport (from Golgi to Lysosome)
   Protein-Linked Serine Or Threonine Residue (O-Glycosylation Site) [Golgi apparatus] <=> Protein-Linked Serine Or Threonine Residue (O-Glycosylation Site) [lysosome]
   Evidence: PMID 10811962, 11161786

2643. Bile Acid Intracellular Transport, EC 3.2.1.26
   taurocholate [peroxisome] => taurocholate [cytosol] Closed in the default model.

2644. Bile Acid Intracellular Transport
   taurochenodeoxycholate [peroxisome] => taurochenodeoxycholate [cytosol] Closed in the default model.

2645. Thiamine Diphosphate Transport in via Anion Antiport, Mitochondria
   2 H2O [mitochondria] + thiamin-PP [cytosol] => 2 H2O [cytosol] + thiamin-PP [mitochondria]
   Evidence: PMID 12014993

2646. Thiamine Triphosphate Transport in via Anion Antiport
   3 H2O [extracellular] + thiamin-PPP [cytosol] => 3 H2O [cytosol] + thiamin-PPP [extracellular]
   Genes: SLC19A1
   Evidence: PMID 10542220, 14770311

2647. Fatty Acid Intracellular Transport
   (5Z,8Z,11Z,14Z,17Z)-eicosapentaenoyl-CoA [cytosol] => (5Z,8Z,11Z,14Z,17Z)-eicosapentaenoyl-CoA [peroxisome] Closed in the default model.

2648. 27 Hydroxy Cholesterol Transport
   26-hydroxycholesterol [endoplasmic reticulum] <=> 26-hydroxycholesterol [mitochondria]

2649. Transport of 26-Hydroxycholesterol, Intracellular
   26-hydroxycholesterol [mitochondria] => 26-hydroxycholesterol [cytosol] Closed in the default model.

2650. Transport of 26-Hydroxycholesterol, Extracellular Space, within Lipoproteins
   26-hydroxycholesterol [cytosol] => 26-hydroxycholesterol [extracellular]
   Evidence: PMID 10998465

2651. 24 Trihydroxy Cholesterol Transport, EC 6.2.1.7
   cholest-5-ene-3beta,7alpha,24(S)-triol [endoplasmic reticulum] => cholest-5-ene-3beta,7alpha,24(S)-triol [cytosol] Closed in the default model.

2652. 24 Trihydroxy Cholesterol Transport, EC 6.2.1.7
   cholest-5-ene-3beta,7alpha,24(S)-triol [cytosol] <=> cholest-5-ene-3beta,7alpha,24(S)-triol [extracellular]

2653. 25 Trihydroxy Cholesterol Transport, EC 6.2.1.7
   cholest-5-ene-3beta,7alpha,25-triol [endoplasmic reticulum] => cholest-5-ene-3beta,7alpha,25-triol [cytosol] Closed in the default model.

2654. 25 Trihydroxy Cholesterol Transport, EC 6.2.1.7
   cholest-5-ene-3beta,7alpha,25-triol [cytosol] => cholest-5-ene-3beta,7alpha,25-triol [extracellular] Closed in the default model.

2655. 27 Trihydroxy Cholesterol Transport
   cholest-5-ene-3beta,7alpha,27-triol [endoplasmic reticulum] => cholest-5-ene-3beta,7alpha,27-triol [cytosol] Closed in the default model.

2656. 27 Trihydroxy Cholesterol Transport
   cholest-5-ene-3beta,7alpha,27-triol [cytosol] => cholest-5-ene-3beta,7alpha,27-triol [extracellular] Closed in the default model.

2657. Transport Reaction
   arachidonate [lysosome] => arachidonate [endoplasmic reticulum]
   Evidence: PMID 11023036, 12739169, 12856180, 12883891, 1554704, 18021224, 4553030, 793184, 8725559, 8781017

2658. Transport Reaction
   palmitate [lysosome] => palmitate [endoplasmic reticulum]
   Evidence: PMID 11023036, 12739169, 12856180, 12883891, 1554704, 18021224, 4553030, 793184, 8725559, 8781017 Closed in the default model.

2659. Solute Carrier Family 27 (Fatty Acid Transporter), Member 5 Tcdb:4.C.1.1.5 Tcdb:4.C.1.1.8
   stearidonic acid [lysosome] => stearidonic acid [endoplasmic reticulum]
   Genes: SLC27A5
   Evidence: PMID 11023036, 12739169, 12856180, 12883891, 1554704, 18021224, 4553030, 793184, 8725559, 8781017

2660. Vesicular Transport
   linoleate [lysosome] => linoleate [endoplasmic reticulum]
   Evidence: PMID 11023036, 12739169, 12856180, 12883891, 1554704, 18021224, 4553030, 793184, 8725559, 8781017

2661. Postulated Transport Reaction
   choloyl-CoA [endoplasmic reticulum] <=> choloyl-CoA [cytosol]
   Evidence: PMID 10884298, 6469982

2662. MAR01656
   choloyl-CoA [cytosol] <=> choloyl-CoA [peroxisome]
   Evidence: PMID 10884298, 6469982

2663. MAR07758
   choloyl-CoA [cytosol] + H+ [inner mitochondria] => choloyl-CoA [mitochondria] + H+ [mitochondria]
   Genes: DBI

2664. Postulated Transport Reaction
   25(R)DHCA-CoA [endoplasmic reticulum] + ATP [endoplasmic reticulum] + H2O [endoplasmic reticulum] => 25(R)DHCA-CoA [peroxisome] + ADP [endoplasmic reticulum] + H+ [endoplasmic reticulum] + Pi [endoplasmic reticulum]
   Evidence: PMID 12543708, 17034878

2665. Vesicular Transport
   ATP [peroxisome] + H2O [peroxisome] + taurocholate [peroxisome] => ADP [peroxisome] + H+ [peroxisome] + Pi [peroxisome] + taurocholate [extracellular]
   Evidence: PMID 12663868, 14716480, 15209530, 15297262, 1599411, 17416343, 9068608

2666. Vesicular Transport
   ATP [peroxisome] + H2O [peroxisome] + taurochenodeoxycholate [peroxisome] => ADP [peroxisome] + H+ [peroxisome] + Pi [peroxisome] + taurochenodeoxycholate [extracellular]
   Evidence: PMID 15297262, 17416343

2667. Vesicular Transport, EC 3.1.1.13
   gamma-linolenate [lysosome] => gamma-linolenate [endoplasmic reticulum]
   Evidence: PMID 11023036, 12739169, 12856180, 12883891, 1554704, 18021224, 4553030, 793184, 8725559, 8781017

2668. Vesicular Transport, EC 3.1.1.13
   oleate [lysosome] => oleate [endoplasmic reticulum]
   Evidence: PMID 11023036, 12739169, 12856180, 12883891, 1554704, 18021224, 4553030, 793184, 8725559, 8781017 Closed in the default model.

2669. Vesicular Transport, EC 3.1.1.13
   palmitolate [lysosome] => palmitolate [endoplasmic reticulum]
   Evidence: PMID 11023036, 12739169, 12856180, 12883891, 1554704, 18021224, 4553030, 793184, 8725559, 8781017 Closed in the default model.

2670. Vesicular Transport
   linolenate [lysosome] => linolenate [endoplasmic reticulum]
   Evidence: PMID 11023036, 12739169, 12856180, 12883891, 1554704, 18021224, 4553030, 793184, 8725559, 8781017

2671. Vesicular Transport
   dihomo-gamma-linolenate [lysosome] => dihomo-gamma-linolenate [endoplasmic reticulum]
   Evidence: PMID 11023036, 12739169, 12856180, 12883891, 1554704, 18021224, 4553030, 793184, 8725559, 8781017

2672. Free Diffusion, EC 4.2.1.1
   formaldehyde [extracellular] <=> formaldehyde [cytosol]
   Evidence: PMID 10938543, 11493685, 12713833, 12747791, 14640555, 17259996, 17504134, 17826101, 7011879, 7672338

2673. MAR08532
   formaldehyde [cytosol] <=> formaldehyde [mitochondria]

2674. MAR03867
   formaldehyde [cytosol] => formaldehyde [peroxisome] Closed in the default model.

2675. MAR08531
   formaldehyde [cytosol] => formaldehyde [lysosome] Closed in the default model.

2676. Facilitated Diffusion, EC 4.2.1.1
   Pi [cytosol] => Pi [extracellular]
   Evidence: PMID 10938543, 11493685, 12713833, 12747791, 14640555, 17259996, 17504134, 17826101, 7011879, 7672338 Closed in the default model.

2677. Postulated Transport Reaction, EC 2.3.1.86
   palmitoleoyl-CoA [cytosol] => palmitoleoyl-CoA [mitochondria] Closed in the default model.

2678. Utilized Transport
   gamma-linolenoyl-CoA [cytosol] <=> gamma-linolenoyl-CoA [endoplasmic reticulum]
   Evidence: PMID 10049700, 10574970, 11389679, 11557028, 11564694, 12824232, 12930836, 14574404, 16288981, 911815

2679. Utilized Transport
   dihomo-gamma-linolenoyl-CoA [cytosol] <=> dihomo-gamma-linolenoyl-CoA [endoplasmic reticulum]
   Evidence: PMID 10049700, 10574970, 11389679, 11557028, 11564694, 12824232, 12930836, 14574404, 16288981, 911815

2680. Phosphate Transport In/Out via Na+ Symporter
   1.5 Na+ [extracellular] + Pi [extracellular] <=> 1.5 Na+ [cytosol] + Pi [cytosol]
   Genes: SLC20A1 or SLC20A2
   Evidence: PMID 12759754

2681. Transport of Acetylcarnitine from Peroxisomes to Cytosol
   O-acetylcarnitine [peroxisome] <=> O-acetylcarnitine [cytosol]
   Genes: SLC25A20
   Evidence: PMID 11257506

2682. O-Acetylcarnintine Transport into Mitochondria via Diffusion, EC 3.1.3.2
   O-acetylcarnitine [cytosol] <=> O-acetylcarnitine [mitochondria]
   Genes: SLC25A20
   Evidence: PMID 14598172, 977593

2683. Transport of O-Acetylcarnitine
   Na+ [cytosol] + O-acetylcarnitine [cytosol] <=> Na+ [extracellular] + O-acetylcarnitine [extracellular]
   Genes: SLC22A5

2684. Transport of Acetyl Carnitine
   O-acetylcarnitine [extracellular] => O-acetylcarnitine [cytosol] Closed in the default model.

2685. Transport of Dimethylnonanoylcarnitine from Peroxisomes to Cytosol
   4,8-dimethylnonanoylcarnitine [peroxisome] <=> 4,8-dimethylnonanoylcarnitine [cytosol]
   Genes: SLC25A20

2686. Transport of Docosapentenoylcoa into Peroxisomes.
   (4Z,7Z,10Z,13Z,16Z)-docosapentaenoyl-CoA [cytosol] + ATP [cytosol] + H2O [cytosol] => (4Z,7Z,10Z,13Z,16Z)-docosapentaenoyl-CoA [peroxisome] + ADP [cytosol] + H+ [cytosol] + Pi [cytosol]
   Genes: ABCD1 and ABCD2
   Evidence: PMID 18854420 Closed in the default model.

2687. Transport of 13-Docosenoylcoa into Peroxisomes
   ATP [cytosol] + H2O [cytosol] + 13-Docosenoyl Coenzyme A [cytosol] => ADP [cytosol] + H+ [cytosol] + Pi [cytosol] + 13-Docosenoyl Coenzyme A [peroxisome]
   Genes: ABCD1 and ABCD2
   Evidence: PMID 18854420 Closed in the default model.

2688. Transport of Behenoylcoa into Peroxisomes
   ATP [cytosol] + docosanoyl-CoA [cytosol] + H2O [cytosol] => ADP [cytosol] + docosanoyl-CoA [peroxisome] + H+ [cytosol] + Pi [cytosol]
   Genes: ABCD1 and ABCD2
   Evidence: PMID 18854420 Closed in the default model.

2689. Transport of Nervonylcoa into Peroxisomes
   (15Z)-tetracosenoyl-CoA [cytosol] + ATP [cytosol] + H2O [cytosol] => (15Z)-tetracosenoyl-CoA [peroxisome] + ADP [cytosol] + H+ [cytosol] + Pi [cytosol]
   Genes: ABCD1 and ABCD2
   Evidence: PMID 18854420 Closed in the default model.

2690. Transport of Phytanoylcoa from Cytosol to Peroxisomes.
   ATP [cytosol] + H2O [cytosol] + phytanoyl-CoA [cytosol] => ADP [cytosol] + H+ [cytosol] + phytanoyl-CoA [peroxisome] + Pi [cytosol]
   Genes: ABCD3
   Evidence: PMID 11356164

2691. Transport of Stearidonylcoa into Peroxisomes.
   (6Z,9Z,12Z,15Z)-octadecatetraenoyl-CoA [cytosol] + ATP [cytosol] + H2O [cytosol] => ADP [cytosol] + H+ [cytosol] + Pi [cytosol] + (6Z,9Z,12Z,15Z)-octadecatetraenoyl-CoA [peroxisome]
   Genes: ABCD1 Closed in the default model.

2692. Transport of Alanylalanine by the Apical Pept1 Amino Acid Transporters
   H+ [extracellular] + D-alanyl-D-alanine [extracellular] => H+ [cytosol] + D-alanyl-D-alanine [cytosol]
   Genes: SLC15A1
   Evidence: PMID 7858848, 14965252, 14977407, 10330047 Closed in the default model.

2693. Transport of L-Carnosine by the Apical Pept1 Amino Acid Transporters
   H+ [extracellular] + carnosine [extracellular] => carnosine [cytosol] + H+ [cytosol]
   Genes: SLC15A1
   Evidence: PMID 7858848, 14965252, 14977407, 10330047 Closed in the default model.

2694. Transport of Carnosine
   carnosine [extracellular] <=> carnosine [cytosol]

2695. Transport of Glycyl-Glycine by the Apical Pept1 Amino Acid Transporters
   Glycyl-Glycine [extracellular] => Glycyl-Glycine [cytosol]
   Genes: SLC15A1
   Evidence: PMID 7858848, 14965252, 14977407, 10330047 Closed in the default model.

2696. Hydrolysis of Glycylycine for Uptake
   H2O + Glycyl-Glycine => 2 glycine  (cytosol)
   Genes: CNDP2 or CNDP1
   Evidence: PMID 6993048, 4652039, 4919261, 20178671, 12473676 Closed in the default model.

2697. Transport of Glycylphenylalanine by the Apical Pept1 Amino Acid Transporters
   H+ [extracellular] + Glycyl-Phenylalanine [extracellular] => H+ [cytosol] + Glycyl-Phenylalanine [cytosol]
   Genes: SLC15A1
   Evidence: PMID 7858848, 14965252, 14977407, 10330047 Closed in the default model.

2698. Transport of Glycylsarcosine by the Apical Pept1 Amino Acid Transporters
   H+ [extracellular] + Glycylsarcosine [extracellular] => H+ [cytosol] + Glycylsarcosine [cytosol]
   Genes: SLC15A1
   Evidence: PMID 7858848, 14965252, 14977407, 10330047

2699. Transport of L-Histidine by Hpt3 Or Hpt4 Peptide Transporters
   H+ [lysosome] + histidine [lysosome] => H+ [cytosol] + histidine [cytosol]
   Genes: SLC15A3 or SLC15A4
   Evidence: PMID 16289537, 12905028, 17681807

2700. Transport of Leucylglycine by the Apical Pept1 Amino Acid Transporters
   H+ [extracellular] + Leucyl-Glycine [extracellular] => H+ [cytosol] + Leucyl-Glycine [cytosol]
   Genes: SLC15A1
   Evidence: PMID 7858848, 14965252, 14977407, 10330047 Closed in the default model.

2701. Hydrolysis of Leucylglycine
   H2O + Leucyl-Glycine => glycine + leucine  (cytosol) Closed in the default model.

2702. Efflux of Alpha-Tocopherol into the Lyphatics in Chylomicrons
   alpha-tocopherol [cytosol] + ATP [cytosol] + H2O [cytosol] => ADP [cytosol] + alpha-tocopherol [extracellular] + H+ [cytosol] + Pi [cytosol]
   Genes: ABCA1
   Evidence: PMID 15213020, 17320165

2703. Transport of 3Aib_D into Mitochondria
   D-3-amino-isobutanoate [cytosol] <=> D-3-amino-isobutanoate [mitochondria]

2704. Diffusion of S-Adenosyl-L-Homocysteine
   SAH [mitochondria] <=> SAH [cytosol]
   Evidence: PMID 8283303

2705. Transport of Q10
   ubiquinone [extracellular] <=> ubiquinone [cytosol]

2706. Transport of dATP into Mitochondria
   dATP [cytosol] => dATP [mitochondria]
   Evidence: PMID 16816105, 17403938 Closed in the default model.

2707. Transport of dCTP into Mitochondria
   dCTP [cytosol] => dCTP [mitochondria]
   Evidence: PMID 16816105, 17403938 Closed in the default model.

2708. Transport of dGTP into Mitochondria
   dGTP [cytosol] => dGTP [mitochondria]
   Evidence: PMID 16816105, 17403938 Closed in the default model.

2709. Transport of Dihydroxyacetone Phosphate into Cytosol
   DHAP [mitochondria] => DHAP [cytosol]

2710. MAR04393
   DHAP [cytosol] => DHAP [peroxisome]
   Evidence: PMID 17045662 Closed in the default model.

2711. Transport of Dihydroxyacetone Phosphate
   DHAP [extracellular] <=> DHAP [cytosol]

2712. Transport of dTTP into Mitochondria
   dTTP [cytosol] => dTTP [mitochondria]
   Evidence: PMID 16816105, 17403938 Closed in the default model.

2713. Acid Phosphatase (FMN), Extracellular
   H2O + FMN => Pi + riboflavin  (extracellular)
   Genes: ACP1 or ALPI Closed in the default model.

2714. MAR06505
   riboflavin [cytosol] <=> riboflavin [extracellular]

2715. MAR08730
   ATP [cytosol] + H2O [cytosol] + riboflavin [extracellular] => ADP [cytosol] + H+ [cytosol] + Pi [cytosol] + riboflavin [cytosol]
   Genes: SLC52A3 Closed in the default model.

2716. Secretion of Riboflavin
   ATP [cytosol] + H2O [cytosol] + riboflavin [cytosol] => ADP [cytosol] + H+ [cytosol] + Pi [cytosol] + riboflavin [extracellular]
   Genes: SLC52A1 or SLC52A2
   Evidence: PMID 21854757, 20463145 Closed in the default model.

2717. K Transport
   H+ [cytosol] + K+ [extracellular] => H+ [extracellular] + K+ [cytosol] Closed in the default model.

2718. Transport Reaction for Malate
   malate [peroxisome] => malate [cytosol]
   Evidence: PMID 17173541 Closed in the default model.

2719. Transport of NAD into Mitochondria
   NAD+ [cytosol] <=> NAD+ [mitochondria]

2720. (R)-Pantetheine Amidohydrolase
   H2O + pantetheine => pantothenate + cysteamine  (extracellular) Closed in the default model.

2721. Cysteamine:Oxygen Oxidoreductase, Extracellular
   O2 + cysteamine => H+ + hypotaurine  (extracellular) Closed in the default model.

2722. MAR04721
   Na+ [extracellular] + pantothenate [extracellular] => Na+ [cytosol] + pantothenate [cytosol]
   Genes: SLC5A6
   Evidence: PMID 10334869, 12603856, 17024033, 9516450

2723. Release of Pantothenate
   pantothenate [cytosol] => pantothenate [extracellular]
   Evidence: PMID 21749321

2724. MAR08930
   ATP [cytosol] + H2O [cytosol] + 2 Na+ [extracellular] + pantothenate [extracellular] => ADP [cytosol] + H+ [cytosol] + 2 Na+ [cytosol] + pantothenate [cytosol] + Pi [cytosol]
   Genes: SLC5A6

2725. MAR09607
   2 Na+ [extracellular] + pantothenate [extracellular] => 2 Na+ [cytosol] + pantothenate [cytosol]
   Genes: SLC5A6

2726. Pantothenate Sodium Symporter Ii
   ATP [cytosol] + H2O [cytosol] + Na+ [extracellular] + pantothenate [extracellular] => ADP [cytosol] + H+ [cytosol] + Na+ [cytosol] + pantothenate [cytosol] + Pi [cytosol]
   Genes: SLC5A6
   Evidence: PMID 10329687, 10334869, 12646417, 15561972, 9516450

2727. Transport of (R)-Pantothenate
   pantothenate [extracellular] => pantothenate [cytosol] Closed in the default model.

2728. Diphopshate Transporter, Mitochondrial
   PPi [cytosol] => PPi [mitochondria] Closed in the default model.

2729. Phosphopantetheine Adenylyltransferase, Extracellular
   ATP + H+ + phosphopantetheine => PPi + dephospho-CoA  (extracellular) Closed in the default model.

2730. Transport of Ubiquinol into Lymph
   ubiquinol [cytosol] <=> ubiquinol [extracellular]
   Evidence: PMID 17482886

2731. Secretion of Sulfocysteine into Extracellular Space
   S-Sulfo-L-Cysteine [cytosol] => S-Sulfo-L-Cysteine [extracellular]
   Evidence: PMID 2621485 Closed in the default model.

2732. Transport of Ubiquinol into Cytosol
   ubiquinol [mitochondria] <=> ubiquinol [cytosol]

2733. Transport of Ubiquinone into Mitochondria
   ubiquinone [cytosol] => ubiquinone [mitochondria] Closed in the default model.

2734. Transport of 3- (4-Hydroxyphenyl)Pyruvate
   4-hydroxyphenylpyruvate [extracellular] <=> 4-hydroxyphenylpyruvate [cytosol]

2735. MAR06781
   4-hydroxyphenylpyruvate [cytosol] + H+ [cytosol] <=> 4-hydroxyphenylpyruvate [mitochondria] + H+ [mitochondria]

2736. Transport of 3-Methyl-2-Oxobutanoate
   3-methyl-2-oxobutyrate [extracellular] <=> 3-methyl-2-oxobutyrate [cytosol]

2737. MAR03746
   3-methyl-2-oxobutyrate [cytosol] <=> 3-methyl-2-oxobutyrate [mitochondria]

2738. 3-Methyl-2-Oxobutanoate Mitochondrial Transport via Proton Symport
   3-methyl-2-oxobutyrate [cytosol] + H+ [cytosol] => 3-methyl-2-oxobutyrate [mitochondria] + H+ [mitochondria]
   Evidence: PMID 8428987 Closed in the default model.

2739. Transport of 3-Methyl-2-Oxopentanoate
   2-oxo-3-methylvalerate [extracellular] <=> 2-oxo-3-methylvalerate [cytosol]

2740. MAR08093
   2-oxo-3-methylvalerate [cytosol] + H+ [cytosol] => 2-oxo-3-methylvalerate [mitochondria] + H+ [mitochondria]

2741. Transport of 4-Methyl-2-Oxopentanoate
   4-methyl-2-oxopentanoate [extracellular] <=> 4-methyl-2-oxopentanoate [cytosol]

2742. MAR08099
   4-methyl-2-oxopentanoate [cytosol] + H+ [cytosol] => 4-methyl-2-oxopentanoate [mitochondria] + H+ [mitochondria]

2743. Transport of 5-S-Methyl-5-Thioadenosine
   5-methylthioadenosine [extracellular] <=> 5-methylthioadenosine [cytosol]

2744. Transport of 5-Oxoprolinate
   2 Na+ [extracellular] + 5-oxoproline [extracellular] <=> 5-oxoproline [cytosol] + 2 Na+ [cytosol]

2745. Transport of S-Adenosyl-L-Homocysteine
   SAH [extracellular] => SAH [cytosol] Closed in the default model.

2746. Transport of 5-Amino-1- (5-Phospho-D-Ribosyl)Imidazole-4-Carboxamide, EC 1.1.1.44
   AICAR [extracellular] => AICAR [cytosol] Closed in the default model.

2747. Transport of Anthranilate
   anthranilate [extracellular] <=> anthranilate [cytosol]

2748. Transport of N-Carbamoyl-L-Aspartate
   N-carbamoyl-L-aspartate [extracellular] => N-carbamoyl-L-aspartate [cytosol] Closed in the default model.

2749. Transport of Glyceraldehyde
   Na+ [extracellular] + glyceraldehyde [extracellular] <=> glyceraldehyde [cytosol] + Na+ [cytosol]

2750. Transport of 3-Ureidopropionate
   H+ [extracellular] + 3-ureidopropionate [extracellular] => 3-ureidopropionate [cytosol] + H+ [cytosol] Closed in the default model.

2751. Transport of 3-Ureidopropionate
   3-ureidopropionate [extracellular] => 3-ureidopropionate [cytosol] Closed in the default model.

2752. Transport of Kynurenic Acid
   4-hydroxy-2-quinolinecarboxylic acid [extracellular] => 4-hydroxy-2-quinolinecarboxylic acid [cytosol] Closed in the default model.

2753. Transport of 3-Hydroxyanthranilate
   3-hydroxyanthranilate [extracellular] <=> 3-hydroxyanthranilate [cytosol]

2754. Transport of 2-Phospho-D-Glycerate
   2-phospho-D-glycerate [extracellular] <=> 2-phospho-D-glycerate [cytosol]

2755. Transport of Choline Phosphate
   phosphocholine [extracellular] <=> phosphocholine [cytosol]

2756. MAR08244
   phosphocholine [cytosol] => phosphocholine [lysosome] Closed in the default model.

2757. MAR08243
   phosphocholine [cytosol] <=> phosphocholine [Golgi apparatus]

2758. Choline Phosphate Intracellular Transport
   phosphocholine [cytosol] <=> phosphocholine [nucleus]

2759. Transport of Cystine
   L-cystathionine [extracellular] <=> L-cystathionine [cytosol]

2760. Transport of dCMP
   dCMP [extracellular] <=> dCMP [cytosol]

2761. DCMPtm
   dCMP [mitochondria] <=> dCMP [cytosol]

2762. Transport of Dimethylglycine
   dimethylglycine [extracellular] <=> dimethylglycine [cytosol]

2763. MAR08438
   dimethylglycine [cytosol] <=> dimethylglycine [mitochondria]

2764. Transport of Fumarate
   fumarate [extracellular] <=> fumarate [cytosol]

2765. MAR03971
   fumarate [cytosol] + Pi [mitochondria] => fumarate [mitochondria] + Pi [cytosol]
   Genes: SLC25A10

2766. Transport of Glycerophosphocholine
   sn-glycerol-3-PC [extracellular] <=> sn-glycerol-3-PC [cytosol]

2767. Transport of D-Glucuronate
   glucuronate [extracellular] <=> glucuronate [cytosol]

2768. MAR08887
   glucuronate [cytosol] + H+ [cytosol] <=> glucuronate [lysosome] + H+ [lysosome]
   Genes: SLC17A5

2769. MAR08886
   glucuronate [cytosol] => glucuronate [endoplasmic reticulum] Closed in the default model.

2770. Transport of Xanthine
   xanthine [extracellular] <=> xanthine [cytosol]

2771. MAR04647
   xanthine [cytosol] => xanthine [peroxisome] Closed in the default model.

2772. Transport of XMP
   xanthosine-5-phosphate [extracellular] => xanthosine-5-phosphate [cytosol] Closed in the default model.

2773. Transport of Xanthosine
   xanthosine [extracellular] <=> xanthosine [cytosol]

2774. Transport of 3-Phospho-D-Glycerate
   3-phospho-D-glycerate [extracellular] <=> 3-phospho-D-glycerate [cytosol]

2775. MAR04367
   3-phospho-D-glycerate [cytosol] <=> 3-phospho-D-glycerate [mitochondria]
   Evidence: PMID 4358819

2776. Transport of UDP-Glucuronate
   UDP-glucuronate [extracellular] <=> UDP-glucuronate [cytosol]

2777. MAR07568, EC 2.4.1.212
   UDP-glucuronate [cytosol] + UDP-N-acetylglucosamine [cytosol] => 2 H+ [cytosol] + hyaluronan biosynthesis, precursor 1 [extracellular] + 2 UDP [cytosol]
   Genes: HAS3 or HAS1 or HAS2 Closed in the default model.

2778. MAR07569, EC 2.4.1.212
   hyaluronan biosynthesis, precursor 1 [extracellular] + UDP-glucuronate [cytosol] + UDP-N-acetylglucosamine [cytosol] => 2 H+ [cytosol] + hyaluronate [extracellular] + 2 UDP [cytosol]
   Genes: HAS3 or HAS1 or HAS2 Closed in the default model.

2779. MAR07570
   hyaluronate [extracellular] => hyaluronate [lysosome]

2780. MAR04123
   UDP-glucuronate [cytosol] => UDP-glucuronate [endoplasmic reticulum]
   Evidence: PMID 16611737, 18307097 Closed in the default model.

2781. Transport of IMP
   IMP [extracellular] <=> IMP [cytosol]

2782. Transport of Glycerophosphoric Acid
   sn-glycerol-3-phosphate [extracellular] <=> sn-glycerol-3-phosphate [cytosol]

2783. MAR06389
   Pi [mitochondria] + sn-glycerol-3-phosphate [cytosol] => Pi [cytosol] + sn-glycerol-3-phosphate [mitochondria]
   Genes: SLC37A1
   Evidence: PMID 12811562

2784. MAR08891
   sn-glycerol-3-phosphate [cytosol] => sn-glycerol-3-phosphate [mitochondria] Closed in the default model.

2785. MAR05414
   sn-glycerol-3-phosphate [cytosol] => sn-glycerol-3-phosphate [peroxisome]
   Evidence: PMID 17045662 Closed in the default model.

2786. Formation of Glycerol-3-Phosphate, EC 3.1.1.4
   Glycerol 2-Phosphate <=> sn-glycerol-3-phosphate  (cytosol)
   Evidence: PMID 182119, 3829393

2787. Transport of Nicotinate D-Ribonucleotide
   nicotinate ribonucleotide [extracellular] <=> nicotinate ribonucleotide [cytosol]

2788. MAR04275
   nicotinate ribonucleotide [cytosol] <=> nicotinate ribonucleotide [nucleus]

2789. Transport of Orotidylic Acid
   orotidine-5-phosphate [extracellular] <=> orotidine-5-phosphate [cytosol]

2790. Heme Transport by ABCg2
   ATP [cytosol] + H2O [cytosol] + heme [cytosol] => ADP [cytosol] + H+ [cytosol] + heme [extracellular] + Pi [cytosol]
   Genes: ABCG2 Closed in the default model.

2791. Transport of L-Arginosuccinic Acid
   argininosuccinate [cytosol] => argininosuccinate [extracellular]

2792. Transport of Azelaic Acid (C08261, Azelate), Extracellular
   azelaic acid [cytosol] <=> azelaic acid [extracellular]

2793. Secretion of 3-Methyl-Thio-Propionate, EC 3.1.1.3
   3-Methyl-Thio-Propionate [cytosol] => 3-Methyl-Thio-Propionate [extracellular]
   Evidence: PMID 3899101, 3085650, 1770796, 3689352 Closed in the default model.

2794. Transport of Phenyl Lactate, EC 3.1.1.4
   H+ [cytosol] + Phenyllactate [cytosol] => H+ [extracellular] + Phenyllactate [extracellular] Closed in the default model.

2795. Transport of 21-Hydroxypregnenolone, Active Transport, EC 3.1.1.4
   21-hydroxypregnenolone [cytosol] + ATP [cytosol] + H2O [cytosol] => ADP [cytosol] + H+ [cytosol] + Pi [cytosol] + 21-hydroxypregnenolone [extracellular] Closed in the default model.

2796. Transport of 21-Hydroxypregnenolone, Diffusion, EC 3.1.1.4
   21-hydroxypregnenolone [cytosol] <=> 21-hydroxypregnenolone [extracellular]

2797. Transport of 3- (4-Hydroxyphenyl)Lactate, EC 3.1.1.4
   4-hydroxyphenyllactate [cytosol] + H+ [cytosol] <=> H+ [extracellular] + 4-hydroxyphenyllactate [extracellular]

2798. Transport of 3- (3-Hydroxy-Phenyl)Propionate Hydroxy Derivative Glucuronide into Urine, EC 3.1.1.4
   3-(3-Hydroxy-Phenyl)Propionate Hydroxy Derivative Glucuronide [cytosol] <=> 3-(3-Hydroxy-Phenyl)Propionate Hydroxy Derivative Glucuronide [extracellular]
   Evidence: PMID 11375750

2799. Transpot of 3-Hydroxypropionate, EC 3.1.1.4
   hydracrylate [cytosol] <=> hydracrylate [extracellular]

2800. Transport of 3-Methoxytyramine, Diffusion, EC 3.1.1.4
   3-methoxytyramine [cytosol] => 3-methoxytyramine [extracellular] Closed in the default model.

2801. Transport of 3-Ureidoisobutyrate, Diffusion, EC 3.1.1.4
   3-ureidoisobutyrate [cytosol] => 3-ureidoisobutyrate [extracellular] Closed in the default model.

2802. Diffusion of 4-Acetamidobutanoate, EC 3.1.1.4
   4-acetamidobutanoate [extracellular] <=> 4-acetamidobutanoate [cytosol]

2803. Transport of 4- (Trimethylammonio)Butanoate, Sodium Symport, EC 3.1.1.4
   gamma-butyrobetaine [cytosol] + Na+ [cytosol] <=> Na+ [extracellular] + gamma-butyrobetaine [extracellular]

2804. Transport of 4- (Trimethylammonio)Butanoate, Proton Symport, EC 3.1.1.4
   gamma-butyrobetaine [cytosol] + H+ [cytosol] => H+ [extracellular] + gamma-butyrobetaine [extracellular] Closed in the default model.

2805. Transport of 5, 6-Dihydrouracil, Sodium Symport, EC 3.1.1.4
   5,6-Dihydrouracil [cytosol] + Na+ [cytosol] <=> Na+ [extracellular] + 5,6-Dihydrouracil [extracellular]

2806. Transport of 5, 6-Dihydrouracil, Diffusion, EC 3.1.1.4
   5,6-Dihydrouracil [cytosol] => 5,6-Dihydrouracil [extracellular] Closed in the default model.

2807. Transport of 5(S)-HPETE, Active Transport, EC 3.1.1.4
   5(S)-HPETE [cytosol] + ATP [cytosol] + H2O [cytosol] => ADP [cytosol] + H+ [cytosol] + Pi [cytosol] + 5(S)-HPETE [extracellular]
   Evidence: PMID 9831619, 5555776, 23104810 Closed in the default model.

2808. Transport of 5(S)-HPETE, Diffusion, EC 3.1.1.4
   5(S)-HPETE [cytosol] <=> 5(S)-HPETE [extracellular]

2809. D-Arabitol Transport via Diffusion, EC 3.1.1.4
   D-Arabitol [extracellular] => D-Arabitol [cytosol] Closed in the default model.

2810. D-Arabitol Transport in via Proton Symporter, EC 3.1.1.4
   H+ [extracellular] + D-Arabitol [extracellular] <=> H+ [cytosol] + D-Arabitol [cytosol]

2811. Transport of N-Acetyl-L-Glutamate, Diffusion, EC 3.1.1.4
   N-acetyl-L-glutamate [cytosol] <=> N-acetyl-L-glutamate [extracellular]

2812. Intra-Cellular Transport of Acetyl-Glycine, EC 3.1.1.4
   Acetyl-Glycine [mitochondria] <=> Acetyl-Glycine [cytosol]
   Evidence: PMID 24816252

2813. Extracellular Transport of Acetyl-Glycine, EC 3.1.1.4
   Acetyl-Glycine [cytosol] <=> Acetyl-Glycine [extracellular]
   Evidence: PMID 24816252

2814. Intracellular Transport of Acetyl-Lysine, EC 3.1.1.4
   Acetyl-L-Lysine [mitochondria] => Acetyl-L-Lysine [cytosol] Closed in the default model.

2815. Transport of Acetyl-Lysine, Extracellular, EC 3.1.1.4
   Acetyl-L-Lysine [cytosol] => Acetyl-L-Lysine [extracellular] Closed in the default model.

2816. Diffusion of N(2)-Acetyl-L-Ornithine, EC 3.1.1.4
   N-acetylornithine [cytosol] <=> N-acetylornithine [extracellular]

2817. Intra-Cellular Transport of Acetyl-Threonine, EC 3.1.1.4
   Acetyl-Threonine [mitochondria] => Acetyl-Threonine [cytosol]
   Evidence: PMID 24816252 Closed in the default model.

2818. Extracellular Transport of Acetyl-Threonine, EC 3.1.1.4
   Acetyl-Threonine [cytosol] => Acetyl-Threonine [extracellular]
   Evidence: PMID 24816252 Closed in the default model.

2819. Transport of Adipic Acid, Diffusion, EC 3.1.1.4
   Adipic Acid [cytosol] <=> Adipic Acid [extracellular]
   Evidence: PMID 20086080, 16829065, 19801636, 10446294

2820. Secretion of 2-Hydroxyadipic Acid, EC 3.1.1.4
   2-Hydroxyadipic Acid [cytosol] => 2-Hydroxyadipic Acid [extracellular] Closed in the default model.

2821. Transport of Allantoin, EC 3.1.1.4
   allantoin [cytosol] <=> allantoin [extracellular]

2822. Transport of S-Adenosyl-L-Methionine, Paracellular Transport, EC 3.1.1.4
   SAM [cytosol] <=> SAM [extracellular]
   Evidence: PMID 15901349

2823. Secretion of 19-Hydroxyandrost-4-Ene-3, 17-Dione, EC 3.1.2.2
   19-Hydroxyandrost-4-Ene-3,17-Dione [cytosol] => 19-Hydroxyandrost-4-Ene-3,17-Dione [extracellular] Closed in the default model.

2824. Transport of Biliverdin, EC 3.1.2.2
   biliverdin [cytosol] + Na+ [cytosol] <=> Na+ [extracellular] + biliverdin [extracellular]

2825. (S)-2-Aminobutanoate, EC 3.1.2.2
   (S)-2-aminobutanoate [cytosol] <=> (S)-2-aminobutanoate [extracellular]

2826. Transport of N-Acetylmethionine, Extracellular, EC 3.1.4.2
   Na+ [cytosol] + N-acetylmethionine [cytosol] => Na+ [extracellular] + N-acetylmethionine [extracellular]
   Genes: SLC13A3
   Evidence: PMID 15337171, 21554324 Closed in the default model.

2827. Transport of N-Acetylmethionine, Intracellular, EC 3.5.1.17
   N-acetylmethionine [cytosol] <=> N-acetylmethionine [mitochondria]
   Evidence: PMID 15337171, 21554324

2828. Transport of Lithocholate, Intracellular
   lithocholate [endoplasmic reticulum] => lithocholate [cytosol] Closed in the default model.

2829. Transport of Lithocholate, Intracellular
   lithocholate [peroxisome] => lithocholate [cytosol] Closed in the default model.

2830. Transport of Deoxycholate
   3alpha,12alpha-dihydroxy-5beta-cholanate [cytosol] + ATP [cytosol] + H2O [cytosol] => ADP [cytosol] + H+ [cytosol] + Pi [cytosol] + 3alpha,12alpha-dihydroxy-5beta-cholanate [extracellular]
   Genes: ABCB11 or ABCC3 or ABCC11 Closed in the default model.

2831. Transport of 13(S)-HPODE, Active
   13(S)-HPODE [cytosol] + ATP [cytosol] + H2O [cytosol] => ADP [cytosol] + H+ [cytosol] + Pi [cytosol] + 13(S)-HPODE [extracellular]
   Evidence: PMID 9831619, 5555776, 23104810 Closed in the default model.

2832. Transport of 13(S)-HPODE, Diffusion
   13(S)-HPODE [cytosol] <=> 13(S)-HPODE [extracellular]

2833. Transport of 5(S)-HETE, Active Transport
   5(S)-HETE [cytosol] + ATP [cytosol] + H2O [cytosol] => ADP [cytosol] + H+ [cytosol] + Pi [cytosol] + 5(S)-HETE [extracellular]
   Evidence: PMID 9831619, 5555776, 23104810 Closed in the default model.

2834. Transport of 5(S)-HETE, Diffusion
   5(S)-HETE [cytosol] <=> 5(S)-HETE [extracellular]

2835. Transport of Taurodeoxycholate
   ATP [cytosol] + H2O [cytosol] + taurodeoxycholate [cytosol] => ADP [cytosol] + H+ [cytosol] + Pi [cytosol] + taurodeoxycholate [extracellular]
   Genes: ABCB11 or ABCC3 or ABCC11 Closed in the default model.

2836. Transport of Prostaglandin A2, Intracellular
   prostaglandin A2 [mitochondria] => prostaglandin A2 [cytosol] Closed in the default model.

2837. Transport of Prostaglandin J2, Diffusion
   prostaglandin J2 [cytosol] => prostaglandin J2 [extracellular] Closed in the default model.

2838. Transport of Lipoxin A4, Proton Symport
   H+ [cytosol] + lipoxin A4 [cytosol] <=> H+ [extracellular] + lipoxin A4 [extracellular]
   Evidence: PMID 7810593

2839. Transport of Lipoxin B4, Proton Symport
   H+ [cytosol] + lipoxin B4 [cytosol] => H+ [extracellular] + lipoxin B4 [extracellular]
   Evidence: PMID 7810593 Closed in the default model.

2840. Transport of Anandamide, Diffusion
   anandamide [cytosol] <=> anandamide [extracellular]
   Evidence: PMID 15979096, 15930521

2841. Transport of 5, 6-EET, Active Transport
   5,6-EET [cytosol] + ATP [cytosol] + H2O [cytosol] => ADP [cytosol] + H+ [cytosol] + Pi [cytosol] + 5,6-EET [extracellular]
   Evidence: PMID 9831619, 5555776, 23104810 Closed in the default model.

2842. Transport of 5, 6-EET, Diffusion
   5,6-EET [cytosol] <=> 5,6-EET [extracellular]

2843. Transport of 8, 9-EET, Diffusion
   8,9-EET [cytosol] <=> 8,9-EET [extracellular]

2844. Transport of 8, 9-EET, Active Transport
   8,9-EET [cytosol] + ATP [cytosol] + H2O [cytosol] => ADP [cytosol] + H+ [cytosol] + Pi [cytosol] + 8,9-EET [extracellular]
   Evidence: PMID 9831619, 5555776, 23104810 Closed in the default model.

2845. Transport of 9 (10)-Epome, Active Transport
   9(10)-EpOME [cytosol] + ATP [cytosol] + H2O [cytosol] => ADP [cytosol] + H+ [cytosol] + Pi [cytosol] + 9(10)-EpOME [extracellular]
   Evidence: PMID 9831619, 5555776, 23104810 Closed in the default model.

2846. Transport of 9 (10)-Epome, Diffusion
   9(10)-EpOME [cytosol] <=> 9(10)-EpOME [extracellular]

2847. Transport of 12 (13)-Epome, FATP
   12(13)-EpOME [cytosol] + ATP [cytosol] + H2O [cytosol] => ADP [cytosol] + H+ [cytosol] + Pi [cytosol] + 12(13)-EpOME [extracellular]
   Evidence: PMID 9831619, 5555776, 23104810 Closed in the default model.

2848. Transport of 12 (13)-Epome, Diffusion
   12(13)-EpOME [cytosol] <=> 12(13)-EpOME [extracellular]

2849. Transport of 6-Oxo-Prostaglandin F1Alpha, Intracellular
   6-oxo-prostaglandin F1alpha [endoplasmic reticulum] <=> 6-oxo-prostaglandin F1alpha [cytosol]

2850. Transport of 5Beta-Cholestane-3Alpha, 7Alpha, 12Alpha, 24S, 25-Pentol, Active Transport
   ATP [cytosol] + H2O [cytosol] + 5beta-cholestane-3alpha,7alpha,12alpha,24s,25-pentol [cytosol] => ADP [cytosol] + H+ [cytosol] + Pi [cytosol] + 5beta-cholestane-3alpha,7alpha,12alpha,24s,25-pentol [extracellular]
   Genes: ABCB11 or ABCC3 or ABCC11 Closed in the default model.